One subsystem of Path2Models BMID000000142594, a genome-scale metabolic model of Pseudomonas aeruginosa B136-33: 16 reactions and 26 genes.
The model assigns no subsystems; reactions are grouped by the KEGG pathway of their KEGG reaction, so a group may be only a fragment of its pathway. Arrows are two-way because the pipeline did not curate directions.

reaction | equation | compartment | EC | gene rule | PMID
D-glucose-6-phosphate:NADP+ 1-oxidoreductase | H(+) + 6-O-phosphono-D-glucono-1,5-lactone + NADPH ⇌ NADP(+) + beta-D-glucose 6-phosphate(2-) | intracellular | 1.1.1.49 | G655_08930 or G655_28605 | -
Isocitrate:NADP+ oxidoreductase (decarboxylating) | CO(2) + 2-oxoglutarate + NADPH ⇌ NADP(+) + isocitrate(3-) | intracellular | 1.1.1.42 | G655_11880 or G655_11885 | -
glutathione:NADP+ oxidoreductase | H(+) + glutathione disulfide(2-) + NADPH ⇌ NADP(+) + 2 glutathione | intracellular | 1.6.4.2, 1.8.1.7 | G655_14975 | -
glutathione:hydrogen-peroxide oxidoreductase | hydrogen peroxide + 2 glutathione ⇌ glutathione disulfide(2-) + 2 H2O | intracellular | 1.11.1.9 | G655_10675 or G655_18730 or G655_21165 | -
gamma-L-glutamyl-L-cysteine:glycine ligase (ADP-forming) | H(+) + glutathione + ADP + phosphate ⇌ glycine + ATP + L-gamma-glutamyl-L-cysteinate(1-) | intracellular | 6.3.2.3 | G655_02075 | -
L-glutamate:L-cysteine gamma-ligase (ADP-forming) | H(+) + L-gamma-glutamyl-L-cysteinate(1-) + ADP + phosphate ⇌ ATP + L-cysteine zwitterion + L-glutamate | intracellular | 6.3.2.2 | G655_27390 | -
L-cysteinylglycine dipeptidase | H2O + L-cysteinylglycine ⇌ glycine + L-cysteine zwitterion | intracellular | 3.4.11.1, 3.4.11.2, 3.4.11.23, 3.4.13.-, 3.4.13.18, 3.4.13.3 | G655_09380 or G655_05550 | -
R04951 | H2O + R-S-Cysteinylglycine ⇌ S-alkyl-L-cysteine + glycine | intracellular | 3.4.11.1, 3.4.11.2, 3.4.11.23, 3.4.13.- | G655_09380 or G655_05550 | -
(5-Glutamyl)-peptide:amino-acid 5-glutamyltransferase | H2O + R-S-Glutathione ⇌ H(+) + R-S-Cysteinylglycine + L-glutamate | intracellular | 2.3.2.2 | G655_00830 or G655_01835 or G655_18475 | -
glutathione gamma-glutamylaminopeptidase | H2O + glutathione ⇌ L-cysteinylglycine + L-glutamate | intracellular | 2.3.2.2, 3.4.11.4, 3.4.19.13 | G655_00830 or G655_01835 or G655_18475 | -
glutathione:L-amino-acid 5-glutamyltransferase | H(+) + an L-amino acid + glutathione ⇌ 5-L-glutamyl amino acid + L-cysteinylglycine | intracellular | 2.3.2.2 | G655_00830 or G655_01835 or G655_18475 | -
RX:glutathione R-transferase | hexyl group + R-S-Glutathione ⇌ glutathione + RX | intracellular | 2.5.1.18 | G655_08705 or G655_09610 or G655_15665 or G655_16930 or G655_17095 or G655_17885 or G655_20120 or G655_22635 | -
L-ornithine carboxy-lyase (putrescine-forming) | H(+) + L-ornithinium(1+) ⇌ putrescine + CO(2) | intracellular | 4.1.1.17 | G655_23230 | -
S-adenosylmethioninamine:putrescine 3-aminopropyltransferase | H(+) + spermidine(3+) + 5'-S-methyl-5'-thioadenosine ⇌ putrescine + S-adenosylmethioninaminium | intracellular | 2.5.1.16 | G655_16745 or G655_25150 | -
S-adenosylmethioninamine:spermidine 3-aminopropyltransferase | H(+) + 5'-S-methyl-5'-thioadenosine + spermine(4+) ⇌ spermidine(3+) + S-adenosylmethioninaminium | intracellular | 2.5.1.16, 2.5.1.22 | G655_16745 or G655_25150 | -
S-adenosylmethioninamine:cadaverine 3-aminopropyltransferase | H(+) + 5'-S-methyl-5'-thioadenosine + aminopropylcadaverine ⇌ S-adenosylmethioninaminium + cadaverine | intracellular | 2.5.1.16 | G655_16745 or G655_25150 | -

Genes: G655_08930, G655_28605, G655_16745, G655_25150, G655_23230, G655_09380, G655_05550, G655_00830, G655_01835, G655_18475, G655_10675, G655_18730, G655_21165, G655_11880, G655_11885, G655_02075, G655_27390, G655_08705, G655_09610, G655_15665, G655_16930, G655_17095, G655_17885, G655_20120, G655_22635, G655_14975

Subsystem: Glutathione metabolism